reduced_model_ZeLa_P2_Bio146 (LewisLabUCSD/iCHO3K): NUCLEOTIDE METABOLISM
Organism: an organism or community that the file does not name
173 reactions and 161 genes.

- atp c10h12n5o13p3 + amp c10h12n5o7p <=> 2 adp c10h12n5o10p2 in the cytosol. adenylate kinase (EC 2.7.4.3), encoded by Cmpk1 or Ak1 or Ak5 or Ak7 or Ak8 or Ak9 or LOC100774576.
- atp c10h12n5o13p3 + amp c10h12n5o7p <=> 2 adp c10h12n5o10p2 in the mitochondrion. adenylate kinase, mitochondrial (EC 2.7.4.3), encoded by Ak2 or Ak3 or LOC100774512 or Ak4.
- gtp c10h12n5o14p3 + amp c10h12n5o7p <=> adp c10h12n5o10p2 + gdp c10h12n5o11p2 in the mitochondrion. adentylate kinase (GTP) (EC 2.7.4.10, 2.7.4.4), encoded by Ak3.
- atp c10h12n5o13p3 => diphosphate + camp c10h11n5o6p in the cytosol. adenylate cyclase (EC 4.6.1.1), encoded by Adcy1 or Adcy2 or Adcy3 or Adcy4 or Adcy5 or Adcy6 or Adcy7 or Adcy9 or Adcy10 or LOC113837458.
- h2o + camp c10h11n5o6p => amp c10h12n5o7p + H+ in the cytosol. 3',5'-cyclic-nucleotide phosphodiesterase (EC 3.1.4.17, 3.1.4.53), encoded by Pde1b or Pde2a or Pde10a or Pde7b or Pde4d or Pde8b or LOC100756511 or Pde4a or Pde8a or Pde7a or Pde1a or Pde4c or Pde3a or Pde4b or Pde1c or Pde3b.
- atp c10h12n5o13p3 + adenosine => H+ + adp c10h12n5o10p2 + amp c10h12n5o7p in the nucleus. adenosine kinase, nucleus (EC 2.7.1.20, 2.7.1.74), encoded by Adk.
- h2o + adpribose c15h21n5o14p2 => amp c10h12n5o7p + 2 H+ + alpha-d-ribose 5-phosphate in the cytosol. ADPribose diphosphatase (EC 3.6.1.13), encoded by Nudt5 or Adprm.
- amp c10h12n5o7p + H+ + h2o => ammonium + imp c10h11n4o8p in the cytosol. Adenosine monophosphate deaminase (EC 3.5.4.17, 3.5.4.6), encoded by Ampd2 or Ampd1 or Ampd3.
- l-aspartate(1-) + gtp c10h12n5o14p3 + imp c10h11n4o8p => 2 H+ + phosphate + gdp c10h12n5o11p2 + n6-(1,2-dicarboxyethyl)-amp in the cytosol. adenylosuccinate synthase (EC 6.3.4.4), encoded by Adss2 or Adss1.
- n6-(1,2-dicarboxyethyl)-amp => fumarate + amp c10h12n5o7p in the cytosol. adenylosuccinate lyase, encoded by Adsl.
- h2o + NAD+ + imp c10h11n4o8p => H+ + NADH + xanthosine 5'-phosphate in the cytosol. IMP dehydrogenase (EC 1.1.1.205), encoded by Impdh1 or Impdh2.
- atp c10h12n5o13p3 + h2o + l-glutamine + xanthosine 5'-phosphate => amp c10h12n5o7p + 2 H+ + diphosphate + l-glutamate(1-) + gmp c10h12n5o8p in the cytosol. GMP synthase (EC 6.3.5.2), encoded by Gmps.
- atp c10h12n5o13p3 + gmp c10h12n5o8p <=> adp c10h12n5o10p2 + gdp c10h12n5o11p2 in the cytosol. guanylate kinase (GMP:ATP) (EC 2.7.4.8), encoded by Guk1.
- 2 H+ + NADPH + gmp c10h12n5o8p => ammonium + NADP+ + imp c10h11n4o8p in the cytosol. GMP reductase (EC 1.7.1.7), encoded by Gmpr2 or Gmpr.
- h2o + gmp c10h12n5o8p => phosphate + guanosine in the cytosol. 5'-nucleotidase (GMP) (EC 3.1.3.5), encoded by Nt5c2 or Nt5c or Nt5c1b or Nt5c1a or Nt5c3a or Nt5e.
- h2o + xanthosine 5'-phosphate => phosphate + xanthosine in the cytosol. 5'-nucleotidase (XMP) (EC 3.1.3.5), encoded by Nt5c2 or Nt5c or Nt5c1b or Nt5c1a or Nt5c3a or Nt5e.
- phosphate + xanthosine <=> alpha-d-ribose 1-phosphate + xanthine in the cytosol. purine-nucleoside phosphorylase (Xanthosine) (EC 2.4.2.-, 2.4.2.1), encoded by Pnp.
- phosphate + adenosine <=> adenine + alpha-d-ribose 1-phosphate in the cytosol. purine-nucleoside phosphorylase (Adenosine) (EC 2.4.2.1), encoded by Pnp.
- h2o + adp c10h12n5o10p2 => H+ + phosphate + amp c10h12n5o7p in the extracellular space. ATP diphosphohydrolase (EC 3.1.3, 3.1.3.2, 3.6.1.15), encoded by Entpd3 or Entpd2 or Entpd5 or Entpd1 or Entpd6 or Entpd8.
- h2o + adenosine 3',5'-bismonophosphate => amp c10h12n5o7p + phosphate in the cytosol. 3',5'-bisphosphate nucleotidase (EC 3.1.3.7, 3.1.3.97), encoded by Bpnt1.
- atp c10h12n5o13p3 + cytidine => H+ + adp c10h12n5o10p2 + cmp c9h12n3o8p in the cytosol. ATPcytidine 5-phosphotransferase (EC 2.7.1.213, 2.7.1.48), encoded by Uck1 or Uck2.
- atp c10h12n5o13p3 + cmp c9h12n3o8p <=> adp c10h12n5o10p2 + cdp c9h12n3o11p2 in the cytosol. cytidylate kinase (CMP) (EC 2.7.4.14, 2.7.4.25), encoded by Cmpk1 or Ak9 or Ak7 or Ak8.
- dgtp c10h12n5o13p3 + cmp c9h12n3o8p <=> cdp c9h12n3o11p2 + dgdp c10h12n5o10p2 in the cytosol. cytidylate kinase (CMP,dGTP), encoded by Cmpk1.
- gtp c10h12n5o14p3 + cmp c9h12n3o8p <=> gdp c10h12n5o11p2 + cdp c9h12n3o11p2 in the cytosol. cytidylate kinase (CMP)(GTP), encoded by Cmpk1 or Ak9 or Ak5 or Ak7 or Ak8.
- ctp c9h12n3o14p3 + dcmp c9h12n3o7p <=> cdp c9h12n3o11p2 + dcdp c9h12n3o10p2 in the cytosol. cytidylate kinase (dCMP), encoded by Cmpk1.
- ctp c9h12n3o14p3 + cmp c9h12n3o8p <=> 2 cdp c9h12n3o11p2 in the cytosol. cytidylate kinase (CMP,CTP), encoded by Cmpk1.
- Uridine 5'-triphosphate + cmp c9h12n3o8p <=> udp c9h11n2o12p2 + cdp c9h12n3o11p2 in the cytosol. cytidylate kinase (CMP,UTP), encoded by Cmpk1.
- datp c10h12n5o12p3 + cmp c9h12n3o8p <=> cdp c9h12n3o11p2 + dadp c10h12n5o9p2 in the cytosol. cytidylate kinase (CMP,dATP), encoded by Cmpk1.
- cmp c9h12n3o8p + dctp c9h12n3o13p3 <=> cdp c9h12n3o11p2 + dcdp c9h12n3o10p2 in the cytosol. cytidylate kinase (CMP,dCTP), encoded by Cmpk1.
- 0.18 adp c10h12n5o10p2 + 0.34 gdp c10h12n5o11p2 + 0.18 udp c9h11n2o12p2 + 0.3 cdp c9h12n3o11p2 => phosphate + rna in the cytosol. Polyribonucleotide Nucleotidyltransferase, encoded by Pnpt1.
- h2o + rna => 0.18 amp c10h12n5o7p + 0.18 ump c9h11n2o9p + 0.3 cmp c9h12n3o8p + 0.34 gmp c10h12n5o8p in the cytosol. Exodeoxyribonuclease Iii, encoded by Rad1 or Rad9a or Trex2 or Trex1.
- cytidine + dutp c9h11n2o14p3 <=> H+ + cmp c9h12n3o8p + dudp c9h11n2o11p2 in the cytosol. dUTP:cytidine 5-phosphotransferase, encoded by Uck1 or Uck2.
- h2o + dudp c9h11n2o11p2 => H+ + phosphate + dump c9h11n2o8p in the cytosol. nucleoside-diphosphatase (dUDP) (EC 3.6.1.23), encoded by Dtymk.
- 5,10-methylenetetrahydrofolate + dump c9h11n2o8p => 7,8-dihydrofolate + dtmp c10h13n2o8p in the cytosol. thymidylate synthase (EC 2.1.1.45), encoded by Tyms.
- 2 h2o + dtmp c10h13n2o8p => d-ribitol 5-phosphate + thymine c5h6n2o2 in the cytosol. 2-deoxynucleoside 5-phosphate N-hydrolase, encoded by Dnph1.
- atp c10h12n5o13p3 + dtmp c10h13n2o8p <=> adp c10h12n5o10p2 + dtdp c10h13n2o11p2 in the cytosol. dTMP kinase (EC 2.7.4.12, 2.7.4.13, 2.7.4.9), encoded by Dtymk.
- atp c10h12n5o13p3 + dtdp c10h13n2o11p2 <=> adp c10h12n5o10p2 + dttp c10h13n2o14p3 in the cytosol. nucleoside-diphosphate kinase (ATP:dTDP) (EC 2.7.4.6), encoded by LOC100765627 or Nme7 or Nme3 or Ak9.
- h2o + dttp c10h13n2o14p3 => H+ + diphosphate + dtmp c10h13n2o8p in the cytosol. dTTP diphosphatase, encoded by Dctpp1.
- atp c10h12n5o13p3 + dump c9h11n2o8p <=> adp c10h12n5o10p2 + dudp c9h11n2o11p2 in the cytosol. uridylate kinase (dUMP), encoded by Cmpk1 or Dtymk.
- atp c10h12n5o13p3 + dudp c9h11n2o11p2 <=> adp c10h12n5o10p2 + dutp c9h11n2o14p3 in the cytosol. Nucleoside-diphosphate kinase (ATP:dUDP) (EC 2.7.4.6), encoded by LOC100765627 or Nme7 or Nme3 or Ak9.
- dutp c9h11n2o14p3 + uridine <=> H+ + ump c9h11n2o9p + dudp c9h11n2o11p2 in the cytosol. dUTP:uridine 5-phosphotransferase Pyrimidine metabolism EC:2.7.1.48, encoded by Uck2 or Uck1 or Uckl1.
- atp c10h12n5o13p3 + ump c9h11n2o9p <=> adp c10h12n5o10p2 + udp c9h11n2o12p2 in the cytosol. UMP kinase (EC 2.7.4.14, 2.7.4.22, 2.7.4.4), encoded by Cmpk1.
- Uridine 5'-triphosphate + dcmp c9h12n3o7p <=> udp c9h11n2o12p2 + dcdp c9h12n3o10p2 in the cytosol. cytidylate kinase (dCMP,UTP), encoded by Cmpk1.
- dgtp c10h12n5o13p3 + dcmp c9h12n3o7p <=> dgdp c10h12n5o10p2 + dcdp c9h12n3o10p2 in the cytosol. cytidylate kinase (dCMP,dGTP), encoded by Cmpk1.
- dctp c9h12n3o13p3 + dcmp c9h12n3o7p <=> 2 dcdp c9h12n3o10p2 in the cytosol. cytidylate kinase (dCMP,dCTP), encoded by Cmpk1.
- datp c10h12n5o12p3 + dcmp c9h12n3o7p <=> dadp c10h12n5o9p2 + dcdp c9h12n3o10p2 in the cytosol. cytidylate kinase (dCMP,dATP), encoded by Cmpk1.
- datp c10h12n5o12p3 + damp c10h12n5o6p <=> 2 dadp c10h12n5o9p2 in the cytosol. adenylate kinase (d form), encoded by Cmpk1 or Ak5.
- atp c10h12n5o13p3 + damp c10h12n5o6p <=> adp c10h12n5o10p2 + dadp c10h12n5o9p2 in the cytosol. deoxyadenylate kinase, encoded by Cmpk1 or Ak1 or Ak5 or Ak7 or Ak8 or Ak9.
- gtp c10h12n5o14p3 + damp c10h12n5o6p <=> gdp c10h12n5o11p2 + dadp c10h12n5o9p2 in the cytosol. deoxyadenylate kinase (GTP), encoded by Cmpk1.
- atp c10h12n5o13p3 + dadp c10h12n5o9p2 <=> adp c10h12n5o10p2 + datp c10h12n5o12p3 in the cytosol. Nucleoside-diphosphate kinase (ATP:dADP) (EC 2.7.4.6), encoded by LOC100765627 or Nme7 or Nme3 or Ak9.
- h2o + datp c10h12n5o12p3 => H+ + diphosphate + damp c10h12n5o6p in the cytosol. dATP diphosphatase, encoded by Dctpp1.
- 2 h2o + damp c10h12n5o6p => adenine + d-ribitol 5-phosphate in the cytosol. 2-deoxynucleoside 5-phosphate N-hydrolase, encoded by Dnph1.
- h2o + damp c10h12n5o6p => phosphate + deoxyadenosine in the cytosol. 5'-nucleotidase (dAMP) (EC 3.1.3.5, 3.1.3.89), encoded by Nt5c2 or Nt5c or Nt5c1b or Nt5c1a or Nt5c3a or Nt5e.
- H+ + h2o + deoxyadenosine => ammonium + deoxyinosine in the cytosol. Deoxyadenosine deaminase (EC 3.5.4.4), encoded by Ada.
- atp c10h12n5o13p3 + deoxyadenosine => H+ + adp c10h12n5o10p2 + damp c10h12n5o6p in the cytosol. deoxyadenosine kinase (EC 2.7.1.145, 2.7.1.74, 2.7.1.76), encoded by Adk.
- datp c10h12n5o12p3 + ump c9h11n2o9p <=> udp c9h11n2o12p2 + dadp c10h12n5o9p2 in the cytosol. UMP kinase (dATP), encoded by Cmpk1.
- atp c10h12n5o13p3 + udp c9h11n2o12p2 <=> adp c10h12n5o10p2 + Uridine 5'-triphosphate in the cytosol. nucleoside-diphosphate kinase (ATP:UDP) (EC 2.7.4.6), encoded by LOC100765627 or Nme7 or Nme3 or Ak9.
- atp c10h12n5o13p3 + ammonium + Uridine 5'-triphosphate => 2 H+ + phosphate + adp c10h12n5o10p2 + ctp c9h12n3o14p3 in the cytosol. CTP synthase (NH4) (EC 6.3.4.2), encoded by Ctps1 or Ctps2.
- 0.18 atp c10h12n5o13p3 + 0.34 gtp c10h12n5o14p3 + 0.3 ctp c9h12n3o14p3 + 0.18 Uridine 5'-triphosphate => diphosphate + rna in the cytosol. Dna-Directed Rna Polymerase, encoded by LOC100766101 or Polr3b or Ripor1 or Polr2b or Polr3e or Polr1h or Polr1a or Tut7 or LOC100773010 or Polr2e or Polrmt or Polr2f or Polr2c or LOC100765719 or Polr3g or Papolg or Polr3gl or Polr1b or Polr3f or Tut4 or Polr1e or Polr2d or Polr2k or Polr3a or Tut1 or LOC100765374 or Polr2h or Tent2 or Polr2g or Polr3d or Polr1c or LOC100761930 or Nqo1 or Polr2a or Polr3c or Polr1d or Papolb.
- atp c10h12n5o13p3 + cdp c9h12n3o11p2 <=> adp c10h12n5o10p2 + ctp c9h12n3o14p3 in the cytosol. nucleoside-diphosphate kinase (ATP:CDP) (EC 2.7.4.6), encoded by LOC100765627 or Nme7 or Nme3 or Ak9.
- ctp c9h12n3o14p3 + ump c9h11n2o9p <=> udp c9h11n2o12p2 + cdp c9h12n3o11p2 in the cytosol. UMP kinase (CTP), encoded by Cmpk1.
- reduced thioredoxin + cdp c9h12n3o11p2 => h2o + oxidized thioredoxin + dcdp c9h12n3o10p2 in the cytosol. ribonucleoside-diphosphate reductase (CDP) (EC 1.17.4.1), encoded by Rrm1 and (Rrm2b or Rrm2).
- atp c10h12n5o13p3 + dcmp c9h12n3o7p <=> adp c10h12n5o10p2 + dcdp c9h12n3o10p2 in the cytosol. cytidylate kinase (dCMP) (EC 2.7.4.13, 2.7.4.14, 2.7.4.25), encoded by Cmpk1 or Ak9 or Ak7 or Ak8.
- gtp c10h12n5o14p3 + dcmp c9h12n3o7p <=> gdp c10h12n5o11p2 + dcdp c9h12n3o10p2 in the cytosol. cytidylate kinase (dCMP)(GTP), encoded by Cmpk1 or Ak5 or Ak7 or Ak8.
- h2o + dcdp c9h12n3o10p2 => H+ + phosphate + dcmp c9h12n3o7p in the cytosol. nucleoside-diphosphatase (dCDP) (EC 3.6.1.12, 3.6.1.6), encoded by Dctpp1.
- 2 h2o + dcmp c9h12n3o7p => d-ribitol 5-phosphate + cytosine in the cytosol. 2-deoxynucleoside 5-phosphate N-hydrolase, encoded by Dnph1.
- atp c10h12n5o13p3 + dcdp c9h12n3o10p2 <=> adp c10h12n5o10p2 + dctp c9h12n3o13p3 in the cytosol. nucleoside-diphosphate kinase (ATP:dCDP) (EC 2.7.4.6), encoded by LOC100765627 or Nme7 or Nme3 or Ak9.
- h2o + dctp c9h12n3o13p3 => H+ + diphosphate + dcmp c9h12n3o7p in the cytosol. dCTP diphosphatase, encoded by Dctpp1.
- ump c9h11n2o9p + dctp c9h12n3o13p3 <=> udp c9h11n2o12p2 + dcdp c9h12n3o10p2 in the cytosol. UMP kinase (dCTP), encoded by Cmpk1.
- reduced thioredoxin + udp c9h11n2o12p2 => h2o + oxidized thioredoxin + dudp c9h11n2o11p2 in the cytosol. ribonucleoside-diphosphate reductase (UDP) (EC 1.17.4.1), encoded by Rrm1 and (Rrm2b or Rrm2).
- H+ + NADPH + oxidized thioredoxin => NADP+ + reduced thioredoxin in the cytosol. thioredoxin reductase (NADPH) (EC 1.6.4.5, 1.8.1.9), encoded by Txnrd1 or Txnrd3.
- adp c10h12n5o10p2 + reduced thioredoxin => h2o + oxidized thioredoxin + dadp c10h12n5o9p2 in the cytosol. ribonucleoside-diphosphate reductase (ADP) (EC 1.17.4.1), encoded by Rrm1 and (Rrm2b or Rrm2).
- reduced thioredoxin + gdp c10h12n5o11p2 => h2o + oxidized thioredoxin + dgdp c10h12n5o10p2 in the cytosol. ribonucleoside-diphosphate reductase (GDP) (EC 1.17.4.1), encoded by Rrm1 and (Rrm2b or Rrm2).
- atp c10h12n5o13p3 + dgmp c10h12n5o7p <=> adp c10h12n5o10p2 + dgdp c10h12n5o10p2 in the cytosol. deoxyguanylate kinase (dGMP:ATP) (EC 2.7.4.12, 2.7.4.13, 2.7.4.8), encoded by Guk1.
- atp c10h12n5o13p3 + dgdp c10h12n5o10p2 <=> adp c10h12n5o10p2 + dgtp c10h12n5o13p3 in the cytosol. Nucleoside-diphosphate kinase (ATP:dGDP) (EC 2.7.4.6), encoded by LOC100765627 or Nme7 or Nme3 or Ak9.
- dgtp c10h12n5o13p3 + ump c9h11n2o9p <=> udp c9h11n2o12p2 + dgdp c10h12n5o10p2 in the cytosol. UMP kinase (dGTP), encoded by Cmpk1.
- Uridine 5'-triphosphate + ump c9h11n2o9p <=> 2 udp c9h11n2o12p2 in the cytosol. UMP kinase (UTP), encoded by Cmpk1.
- gtp c10h12n5o14p3 + ump c9h11n2o9p <=> gdp c10h12n5o11p2 + udp c9h11n2o12p2 in the cytosol. UMP kinase (GTP), encoded by Cmpk1.
- gtp c10h12n5o14p3 + cytidine => H+ + gdp c10h12n5o11p2 + cmp c9h12n3o8p in the cytosol. cytidine kinase (GTP) (EC 2.7.1.213, 2.7.1.48), encoded by Uck1 or Uck2.
- atp c10h12n5o13p3 + cytidine => H+ + adp c10h12n5o10p2 + cmp c9h12n3o8p in the mitochondrion. cytidine kinase (ATP), mitochondrial (EC 2.7.1.213, 2.7.1.48), no gene assigned.
- atp c10h12n5o13p3 + cmp c9h12n3o8p <=> adp c10h12n5o10p2 + cdp c9h12n3o11p2 in the mitochondrion. cytidylate kinase (CMP),mitochondrial (EC 2.7.4.14, 2.7.4.25), encoded by Cmpk2.
- atp c10h12n5o13p3 + cdp c9h12n3o11p2 <=> adp c10h12n5o10p2 + ctp c9h12n3o14p3 in the mitochondrion. nucleoside-diphosphate kinase (ATP:CDP), mitochondrial (EC 2.7.4.6), encoded by Nme6 or Nme4 or Nme3.
- atp c10h12n5o13p3 + cmp c9h12n3o8p <=> adp c10h12n5o10p2 + cdp c9h12n3o11p2 in the nucleus. cytidylate kinase (CMP),nuclear (EC 2.7.4.14, 2.7.4.25), encoded by Cmpk1 or Ak9 or Ak7 or Ak8.
- dgtp c10h12n5o13p3 + cmp c9h12n3o8p <=> cdp c9h12n3o11p2 + dgdp c10h12n5o10p2 in the nucleus. cytidylate kinase (CMP,dGTP),nuclear, encoded by Cmpk1.
- gtp c10h12n5o14p3 + cmp c9h12n3o8p <=> cdp c9h12n3o11p2 + gdp c10h12n5o11p2 in the nucleus. cytidylate kinase (CMP),nuclear, encoded by Cmpk1 or Ak9 or Ak5 or Ak8.
- ctp c9h12n3o14p3 + dcmp c9h12n3o7p <=> cdp c9h12n3o11p2 + dcdp c9h12n3o10p2 in the nucleus. cytidylate kinase (dCMP,CTP),nuclear, encoded by Cmpk1.
- ctp c9h12n3o14p3 + cmp c9h12n3o8p <=> 2 cdp c9h12n3o11p2 in the nucleus. cytidylate kinase (CMP,CTP),nuclear, encoded by Cmpk1.
- Uridine 5'-triphosphate + cmp c9h12n3o8p <=> cdp c9h12n3o11p2 + udp c9h11n2o12p2 in the nucleus. cytidylate kinase (CMP,UTP),nuclear, encoded by Cmpk1.
- datp c10h12n5o12p3 + cmp c9h12n3o8p <=> cdp c9h12n3o11p2 + dadp c10h12n5o9p2 in the nucleus. cytidylate kinase (CMP,dATP),nuclear, encoded by Cmpk1.
- dctp c9h12n3o13p3 + cmp c9h12n3o8p <=> cdp c9h12n3o11p2 + dcdp c9h12n3o10p2 in the nucleus. cytidylate kinase (CMP,dCTP),nuclear, encoded by Cmpk1.
- atp c10h12n5o13p3 + cdp c9h12n3o11p2 <=> adp c10h12n5o10p2 + ctp c9h12n3o14p3 in the nucleus. nucleoside-diphosphate kinase (ATP:CDP),nuclear (EC 2.7.4.6), encoded by LOC100765914 or Ak9.
- ctp c9h12n3o14p3 + ump c9h11n2o9p <=> cdp c9h12n3o11p2 + udp c9h11n2o12p2 in the nucleus. UMP kinase (CTP),nuclear, encoded by Cmpk1.
- Uridine 5'-triphosphate + dcmp c9h12n3o7p <=> dcdp c9h12n3o10p2 + udp c9h11n2o12p2 in the nucleus. cytidylate kinase (dCMP,CTP),nuclear, encoded by Cmpk1.
- dgtp c10h12n5o13p3 + dcmp c9h12n3o7p <=> dgdp c10h12n5o10p2 + dcdp c9h12n3o10p2 in the nucleus. cytidylate kinase (dCMP,dGTP),nuclear, encoded by Cmpk1.
- dctp c9h12n3o13p3 + dcmp c9h12n3o7p <=> 2 dcdp c9h12n3o10p2 in the nucleus. cytidylate kinase (dCMP,dCTP),nuclear, encoded by Cmpk1.
- datp c10h12n5o12p3 + dcmp c9h12n3o7p <=> dcdp c9h12n3o10p2 + dadp c10h12n5o9p2 in the nucleus. cytidylate kinase (dCMP,dATP),nuclear, encoded by Cmpk1.
- atp c10h12n5o13p3 + dadp c10h12n5o9p2 <=> datp c10h12n5o12p3 + adp c10h12n5o10p2 in the nucleus. nucleoside-diphosphate kinase (ATP:dADP), nuclear (EC 2.7.4.6), encoded by LOC100765914 or Ak9.
- datp c10h12n5o12p3 + ump c9h11n2o9p <=> dadp c10h12n5o9p2 + udp c9h11n2o12p2 in the nucleus. UMP kinase (dATP),nuclear, encoded by Cmpk1.
- atp c10h12n5o13p3 + udp c9h11n2o12p2 <=> adp c10h12n5o10p2 + Uridine 5'-triphosphate in the nucleus. nucleoside-diphosphate kinase (ATP:UDP), nuclear (EC 2.7.4.6), encoded by LOC100765914 or Ak9.
- ump c9h11n2o9p + Uridine 5'-triphosphate <=> 2 udp c9h11n2o12p2 in the nucleus. UMP kinase (UTP),nuclear, encoded by Cmpk1.
- gtp c10h12n5o14p3 + ump c9h11n2o9p <=> udp c9h11n2o12p2 + gdp c10h12n5o11p2 in the nucleus. UMP kinase (GTP),nuclear, encoded by Cmpk1.
- dctp c9h12n3o13p3 + ump c9h11n2o9p <=> dcdp c9h12n3o10p2 + udp c9h11n2o12p2 in the nucleus. UMP kinase (dCTP),nuclear, encoded by Cmpk1.
- atp c10h12n5o13p3 + dcmp c9h12n3o7p <=> adp c10h12n5o10p2 + dcdp c9h12n3o10p2 in the nucleus. cytidylate kinase (dCMP),nuclear (EC 2.7.4.13, 2.7.4.14, 2.7.4.25), encoded by Cmpk1 or Ak9 or Ak7 or Ak8.
- gtp c10h12n5o14p3 + dcmp c9h12n3o7p <=> dcdp c9h12n3o10p2 + gdp c10h12n5o11p2 in the nucleus. cytidylate kinase (dCMP,GTP),nuclear, encoded by Cmpk1 or Ak5 or Ak8.
- atp c10h12n5o13p3 + dcdp c9h12n3o10p2 <=> dctp c9h12n3o13p3 + adp c10h12n5o10p2 in the nucleus. nucleoside-diphosphate kinase (ATP:dCDP), nuclear (EC 2.7.4.6), encoded by LOC100765914 or Ak9.
- dctp c9h12n3o13p3 + h2o => H+ + diphosphate + dcmp c9h12n3o7p in the nucleus. dCTP diphosphatase, nuclear (EC 3.6.1.12, 3.6.1.65, 3.6.1.9), encoded by Dctpp1.
- dgtp c10h12n5o13p3 + ump c9h11n2o9p <=> dgdp c10h12n5o10p2 + udp c9h11n2o12p2 in the nucleus. UMP kinase (dGTP),nuclear, encoded by Cmpk1.
- atp c10h12n5o13p3 + dgdp c10h12n5o10p2 <=> dgtp c10h12n5o13p3 + adp c10h12n5o10p2 in the nucleus. nucleoside-diphosphate kinase (ATP:dGDP), nuclear (EC 2.7.4.6), encoded by LOC100765914 or Ak9.
- atp c10h12n5o13p3 + ump c9h11n2o9p <=> adp c10h12n5o10p2 + udp c9h11n2o12p2 in the nucleus. UMP kinase, nuclear (EC 2.7.4.14, 2.7.4.22, 2.7.4.4), encoded by Cmpk1.
- H+ + h2o + deoxyadenosine => ammonium + deoxyinosine in the extracellular space. Deoxyadenosine deaminase, extracellular (EC 3.5.4.4), encoded by Ada.
- atp c10h12n5o13p3 + deoxycytidine => H+ + adp c10h12n5o10p2 + dcmp c9h12n3o7p in the mitochondrion. deoxycytidine kinase, mitochondrial, encoded by Tk2.
- atp c10h12n5o13p3 + dcmp c9h12n3o7p <=> adp c10h12n5o10p2 + dcdp c9h12n3o10p2 in the mitochondrion. cytidylate kinase (dCMP),mitochondrial (EC 2.7.4.13, 2.7.4.14, 2.7.4.25), encoded by Cmpk2.
- atp c10h12n5o13p3 + dcdp c9h12n3o10p2 <=> adp c10h12n5o10p2 + dctp c9h12n3o13p3 in the mitochondrion. nucleoside-diphosphate kinase (ATP:dCDP), mitochondrial (EC 2.7.4.6), encoded by Nme6 or Nme4 or Nme3.
- h2o + dctp c9h12n3o13p3 => H+ + diphosphate + dcmp c9h12n3o7p in the mitochondrion. dCTP diphosphatase, mitochondrial (EC 3.6.1.12, 3.6.1.65, 3.6.1.9), encoded by Dctpp1.
- atp c10h12n5o13p3 + deoxyguanosine => H+ + adp c10h12n5o10p2 + dgmp c10h12n5o7p in the mitochondrion. deoxyguanosine kinase (EC 2.7.1.113, 2.7.1.145, 2.7.1.74), encoded by Dguok.
- datp c10h12n5o12p3 + dgmp c10h12n5o7p <=> dadp c10h12n5o9p2 + dgdp c10h12n5o10p2 in the mitochondrion. deoxyguanylate kinase (dGMP:dATP) (mitochondrial), no gene assigned.
- atp c10h12n5o13p3 + dadp c10h12n5o9p2 <=> adp c10h12n5o10p2 + datp c10h12n5o12p3 in the mitochondrion. nucleoside-diphosphate kinase (ATP:dADP), mitochondrial (EC 2.7.4.6), encoded by Nme6 or Nme4 or Nme3.
- atp c10h12n5o13p3 + dgdp c10h12n5o10p2 <=> adp c10h12n5o10p2 + dgtp c10h12n5o13p3 in the mitochondrion. nucleoside-diphosphate kinase (ATP:dGDP), mitochondrial (EC 2.7.4.6), encoded by Nme6 or Nme4 or Nme3.
- atp c10h12n5o13p3 + deoxyuridine => H+ + adp c10h12n5o10p2 + dump c9h11n2o8p in the cytosol. deoxyuridine kinase (ATP:Deoxyuridine) (EC 2.7.1.145, 2.7.1.21), encoded by Tk1 or Tk2.
- atp c10h12n5o13p3 + guanosine => H+ + adp c10h12n5o10p2 + gmp(3-) in the mitochondrion. guanosine kinase (mitochondrial) (EC 2.7.1.73), no gene assigned.
- atp c10h12n5o13p3 + gmp(3-) <=> adp c10h12n5o10p2 + gdp c10h12n5o11p2 in the mitochondrion. guanylate kinase (GMP:ATP), mitochondrial (EC 2.7.4.8), encoded by Guk1.
- gtp c10h12n5o14p3 => diphosphate + 3',5'-cyclic gmp in the cytosol. guanylate cyclase (EC 4.6.1.1, 4.6.1.2), encoded by LOC100750501 or Npr1 or Gucy2d or LOC100755503 or Gucy2c or Npr2 or Npr3 or ((Gucy1a2 or Gucy1a1) and (Gucy1b1 or LOC100752832)).
- h2o + 3',5'-cyclic gmp => H+ + gmp c10h12n5o8p in the cytosol. 3',5'-cyclic-nucleotide phosphodiesterase (EC 3.1.4.17, 3.1.4.35), encoded by Pde1b or Pde2a or Pde10a or Pde5a or LOC100756511 or Pde9a or Pde1a or Pde3a or Pde1c or Pde3b or (((Pde6b and Pde6a) or Pde6c) and Pde6g and Pde6d).
- h2o + atp c10h12n5o13p3 => H+ + amp c10h12n5o7p + diphosphate in the mitochondrion. Nucleoside-Triphosphate Diphosphatase, encoded by Itpa.
- h2o + DNA => 0.2 dgmp c10h12n5o7p + 0.3 dtmp c10h13n2o8p + 0.3 damp c10h12n5o6p + 0.2 dcmp c9h12n3o7p in the cytosol. Exodeoxyribonuclease Iii, encoded by Rad1 or Rad9a or Trex2 or Trex1.
- 2 h2o + dgmp c10h12n5o7p => d-ribitol 5-phosphate + guanine in the cytosol. 2-deoxynucleoside 5-phosphate N-hydrolase, encoded by Dnph1.
- h2o + dgmp c10h12n5o7p => phosphate + deoxyguanosine in the cytosol. 5'-nucleotidase (dGMP) (EC 3.1.3.5, 3.1.3.89), encoded by Nt5c2 or Nt5c or Nt5c1b or Nt5c1a or Nt5c3a or Nt5e.
- atp c10h12n5o13p3 + deoxyguanosine => H+ + adp c10h12n5o10p2 + dgmp c10h12n5o7p in the cytosol. deoxyguanosine kinase, encoded by Dguok.
- atp c10h12n5o13p3 + inosine => H+ + adp c10h12n5o10p2 + IMP in the mitochondrion. insosine kinase, mitochondrial (EC 2.7.1.73), no gene assigned.
- h2o + idp c10h11n4o11p2 => H+ + phosphate + imp c10h11n4o8p in the extracellular space. nucleoside-diphosphatase (IDP), extracellular (EC 3.6.1.5, 3.6.1.6, 3.6.1.64), encoded by Cant1 or Entpd1 or Entpd8 or Entpd3.
- h2o + gdp c10h12n5o11p2 => H+ + phosphate + gmp c10h12n5o8p in the extracellular space. nucleoside-diphosphatase (GDP), extracellular (EC 3.6.1.42, 3.6.1.5, 3.6.1.6), encoded by Cant1 or Entpd1 or Entpd8 or Entpd3.
- h2o + gmp c10h12n5o8p => phosphate + guanosine in the extracellular space. 5'-nucleotidase (GMP), extracellular (EC 3.1.3.5), encoded by Nt5e or Nt5c.
- h2o + udp c9h11n2o12p2 => H+ + phosphate + ump c9h11n2o9p in the endoplasmic reticulum. nucleoside-diphosphatase (UDP), endoplasmic reticulum (EC 3.1.3.2, 3.6.1.5, 3.6.1.6), encoded by Entpd4 or Cant1 or Entpd5.
- udp c9h11n2o12p2 + h2o => H+ + phosphate + ump c9h11n2o9p in the Golgi apparatus. nucleoside-diphosphatase (UDP), Golgi apparatus (EC 3.1.3.2, 3.6.1.5, 3.6.1.6), encoded by Entpd4.
- h2o + Uridine 5'-triphosphate => H+ + phosphate + udp c9h11n2o12p2 in the extracellular space. nucleoside-diphosphatase (UTP), extracellular (EC 3.1.3.2, 3.6.1.15, 3.6.1.39), encoded by Cant1 or Entpd1 or Entpd8 or Entpd3.
- h2o + udp c9h11n2o12p2 => H+ + phosphate + ump c9h11n2o9p in the extracellular space. nucleoside-diphosphatase (UDP), extracellular (EC 3.1.3.2, 3.6.1.5, 3.6.1.6), encoded by Cant1 or Entpd1 or Entpd8 or Entpd3.
- atp c10h12n5o13p3 + gdp c10h12n5o11p2 <=> adp c10h12n5o10p2 + gtp c10h12n5o14p3 in the cytosol. nucleoside-diphosphate kinase (ATP:GDP) (EC 2.7.4.6), encoded by LOC100765627 or Nme7 or Nme3 or Ak9.
- atp c10h12n5o13p3 + didp; 2'-deoxyinosine-5'-diphosphate(3-) <=> adp c10h12n5o10p2 + ditp(4-) in the cytosol. nucleoside-diphosphate kinase (ATP:dIDP) (EC 2.7.4.6), encoded by LOC100765627 or Nme7 or Nme3 or Ak9.
- atp c10h12n5o13p3 + didp; 2'-deoxyinosine-5'-diphosphate(3-) <=> adp c10h12n5o10p2 + ditp(4-) in the mitochondrion. nucleoside-diphosphate kinase (ATP:dIDP), mitochondrial (EC 2.7.4.6), encoded by Nme6 or Nme4 or Nme3.
- atp c10h12n5o13p3 + didp; 2'-deoxyinosine-5'-diphosphate(3-) <=> adp c10h12n5o10p2 + ditp(4-) in the nucleus. nucleoside-diphosphate kinase (ATP:dIDP), nuclear (EC 2.7.4.6), encoded by LOC100765914 or Ak9.
- atp c10h12n5o13p3 + gdp c10h12n5o11p2 <=> adp c10h12n5o10p2 + gtp c10h12n5o14p3 in the mitochondrion. nucleoside-diphosphate kinase (ATP:GDP), mitochondrial (EC 2.7.4.6), encoded by Nme6 or Nme4 or Nme3.
- atp c10h12n5o13p3 + gdp c10h12n5o11p2 <=> adp c10h12n5o10p2 + gtp c10h12n5o14p3 in the nucleus. nucleoside-diphosphate kinase (ATP:GDP), nuclear (EC 2.7.4.6), encoded by LOC100765914 or Ak9.
- atp c10h12n5o13p3 + UDP <=> adp c10h12n5o10p2 + Uridine 5'-triphosphate in the mitochondrion. nucleoside-diphosphate kinase (ATP:UDP), mitochondrial (EC 2.7.4.6), encoded by Nme6 or Nme4 or Nme3.
- atp c10h12n5o13p3 + dtdp c10h13n2o11p2 <=> adp c10h12n5o10p2 + dttp c10h13n2o14p3 in the mitochondrion. nucleoside-diphosphate kinase (ATP:dTDP), mitochondrial (EC 2.7.4.6), encoded by Nme6 or Nme4 or Nme3.
- h2o + dttp c10h13n2o14p3 => H+ + diphosphate + dtmp c10h13n2o8p in the mitochondrion. dTTP diphosphatase, mitochondrial (EC 3.6.1.19, 3.6.1.9), encoded by Dctpp1.
- atp c10h12n5o13p3 + dtdp c10h13n2o11p2 <=> dttp c10h13n2o14p3 + adp c10h12n5o10p2 in the nucleus. nucleoside-diphosphate kinase (ATP:dTDP), nuclear (EC 2.7.4.6), encoded by LOC100765914 or Ak9.
- dttp c10h13n2o14p3 + h2o => H+ + diphosphate + DTMP in the nucleus. dTTP diphosphatase, nuclear (EC 3.6.1.19, 3.6.1.9), encoded by Dctpp1.
- atp c10h12n5o13p3 + dudp c9h11n2o11p2 <=> adp c10h12n5o10p2 + dutp c9h11n2o14p3 in the nucleus. nucleoside-diphosphate kinase (ATP:dUDP), nuclear (EC 2.7.4.6), encoded by LOC100765914 or Ak9.
- h2o + dutp c9h11n2o14p3 => H+ + diphosphate + dump c9h11n2o8p in the nucleus. dUTP diphosphatase, nuclear (EC 3.6.1.-, 3.6.1.23, 3.6.1.9), encoded by Dut.
- atp c10h12n5o13p3 + idp(3-) <=> adp c10h12n5o10p2 + itp(3-) in the mitochondrion. nucleoside-diphosphate kinase (ATP:IDP), mitochondrial (EC 2.7.4.6), encoded by Nme6 or Nme4 or Nme3.
- atp c10h12n5o13p3 + idp c10h11n4o11p2 <=> adp c10h12n5o10p2 + itp c10h11n4o14p3 in the nucleus. nucleoside-diphosphate kinase (ATP:IDP), nuclear (EC 2.7.4.6), encoded by LOC100765914 or Ak9.
- h2o + ump(2-) => phosphate + uridine in the mitochondrion. 5'-nucleotidase (UMP), mitochondrial (EC 3.1.3.5), encoded by Nt5m.
- h2o + cmp c9h12n3o8p => cytidine + phosphate in the extracellular space. 5'-nucleotidase (CMP), extracellular (EC 3.1.3.5, 3.1.3.91), encoded by Nt5e or Nt5c.
- amp c10h12n5o7p + h2o => phosphate + adenosine in the cytosol. 5'-nucleotidase (AMP) (EC 3.1.3.5), encoded by Nt5c2 or Nt5c1b or Nt5c or Nt5c1a or Nt5c3a.
- atp c10h12n5o13p3 + adenosine => amp c10h12n5o7p + H+ + adp c10h12n5o10p2 in the cytosol. adenosine kinase (EC 2.7.1.20, 2.7.1.74), encoded by Adk.
- h2o + amp c10h12n5o7p => adenosine + phosphate in the extracellular space. 5'-nucleotidase (AMP), extracellular (EC 3.1.3.5), encoded by Nt5e or Nt5c.
- h2o + gtp c10h12n5o14p3 => H+ + phosphate + gdp c10h12n5o11p2 in the extracellular space. nucleoside-triphosphatase (GTP) (EC 3.6.1.15, 3.6.1.5, 3.6.5.1), encoded by Cant1 or Entpd1 or Entpd8 or Entpd3 or Ntpcr.
- atp c10h12n5o13p3 + H+ + sulfate => diphosphate + adenosine 5'-phosphosulfate in the cytosol. sulfate adenylyltransferase (EC 2.7.7.4), encoded by Papss2 or LOC100762413.
- atp c10h12n5o13p3 + adenosine 5'-phosphosulfate => H+ + adp c10h12n5o10p2 + 3'-phosphoadenosine 5'-phosphosulfate; (2r,3s,4r,5r)-5-(6-amino-9h-purin-9-yl)-4-hydroxy-2-({[(sulfonatooxy)phosphinato]oxy}methyl)oxolan-3-yl phosphate in the cytosol. adenylyl-sulfate kinase (EC 2.7.1.25), encoded by Papss2 or LOC100762413.
- H+ + atp c10h12n5o13p3 + sulfate => diphosphate + 5'-adenylyl sulfate(2-) in the nucleus. sulfate adenylyltransferase, nuclear (EC 2.7.7.4), encoded by LOC100762413 or Papss2.
- atp c10h12n5o13p3 + 5'-adenylyl sulfate(2-) => H+ + adp c10h12n5o10p2 + 3'-phosphoadenosine 5'-phosphosulfate; (2r,3s,4r,5r)-5-(6-amino-9h-purin-9-yl)-4-hydroxy-2-({[(sulfonatooxy)phosphinato]oxy}methyl)oxolan-3-yl phosphate in the nucleus. adenylyl-sulfate kinase, nuclear (EC 2.7.1.25), encoded by LOC100762413 or Papss2.
- atp c10h12n5o13p3 + thymidine c10h14n2o5 => H+ + adp c10h12n5o10p2 + dtmp c10h13n2o8p in the cytosol. thymidine kinase (ATP:thymidine) (EC 2.7.1.145, 2.7.1.21), encoded by Tk2 or Tk1.
- atp c10h12n5o13p3 + thymidine c10h14n2o5 => H+ + adp c10h12n5o10p2 + dtmp c10h13n2o8p in the mitochondrion. thymidine kinase (ATP:thymidine) (EC 2.7.1.145, 2.7.1.21), encoded by Tk2.
- H+ + NADPH + oxidized thioredoxin => NADP+ + reduced thioredoxin in the mitochondrion. thioredoxin reductase (NADPH) (EC 1.6.4.5, 1.8.1.9), encoded by Txnrd3 or Txnrd2.
- H+ + udp-d-glucuronate => udp-d-xylose + co2 in the Golgi apparatus. UDP-D-glucuronate decarboxylase, Golgi apparatus (EC 4.1.1.35), encoded by Uxs1.
- atp c10h12n5o13p3 + ump(2-) <=> adp c10h12n5o10p2 + UDP in the mitochondrion. UMP Kinase, mitochondrial (EC 2.7.4.14, 2.7.4.22, 2.7.4.4), encoded by Cmpk2.
- atp c10h12n5o13p3 + deoxyuridine => H+ + adp c10h12n5o10p2 + dump c9h11n2o8p in the mitochondrion. deoxyuridine kinase (ATP:Deoxyuridine), mitochondrial (EC 2.7.1.145, 2.7.1.21), encoded by Tk2.
- h2o + dump c9h11n2o8p => phosphate + deoxyuridine in the mitochondrion. 5'-nucleotidase (dUMP),mitochondrial (EC 3.1.3.5, 3.1.3.89), encoded by Nt5m.
- atp c10h12n5o13p3 + dump c9h11n2o8p <=> adp c10h12n5o10p2 + dudp c9h11n2o11p2 in the mitochondrion. uridylate kinase (dUMP), mitochondrial (EC 2.7.4.13, 2.7.4.4, 2.7.4.9), encoded by Cmpk2 or Dtymk.
- atp c10h12n5o13p3 + dudp c9h11n2o11p2 <=> adp c10h12n5o10p2 + dutp c9h11n2o14p3 in the mitochondrion. nucleoside-diphosphate kinase (ATP:dUDP), mitochondrial (EC 2.7.4.6), encoded by Nme6 or Nme4 or Nme3.
- h2o + dutp c9h11n2o14p3 => H+ + diphosphate + dump c9h11n2o8p in the mitochondrion. dUTP diphosphatase (EC 3.6.1.-, 3.6.1.23, 3.6.1.9), encoded by Dut or Itpa.
- atp c10h12n5o13p3 + idp c10h11n4o11p2 <=> adp c10h12n5o10p2 + itp c10h11n4o14p3 in the cytosol. nucleoside-diphosphate kinase (ATP:IDP) (EC 2.7.4.6), encoded by LOC100765627 or Nme7 or Nme3 or Ak9.
- itp c10h11n4o14p3 + uridine => H+ + idp c10h11n4o11p2 + ump c9h11n2o9p in the cytosol. uridine kinase (ITP:Uridine) (EC 2.7.1.48), encoded by Uck1 or Uck2.